Lysine biosynthesis in Campylobacter jejuni
Subsystem of 2572075.3 (emmamglass/PATHGENN), a genome-scale metabolic model of Campylobacter jejuni. It holds 11 reactions and 12 genes.
The model file names no subsystems; reactions are grouped by the subsystem or pathway that their identifiers have in BiGG, VMH, KEGG or MetaCyc, so a group may be only a fragment of its pathway.
Identifiers like tid:Thein_0755 are KEGG genes, often of other species, which seem to stand in for this genome's matching genes.

1. N-Succinyl-LL-2,6-diaminoheptanedioate amidohydrolase, EC 3.5.1.18
   N-Succinyl-L-2,6-diaminopimelate + H2O <=> LL-2,6-Diaminopimelate + Succinate  (cytosol)
   Genes: cje:Cj1048c

2. Ll-Dap Aminotransferase, EC 2.6.1.83
   2-Oxoglutarate + LL-2,6-Diaminopimelate => H2O + L-Glutamate + H+ + tetrahydrodipicolinate  (cytosol)
   Genes: tid:Thein_0755

3. N-Succinyl-L-2,6-Diaminoheptanedioate:2-Oxoglutarate Amino-Transferase, EC 2.6.1.17
   2-Oxoglutarate + N-Succinyl-L-2,6-diaminopimelate <=> L-Glutamate + N-Succinyl-L-2-amino-6-oxopimelate  (cytosol)
   Genes: cjej:N564_00212

4. Succinyl-Coa:2,3,4,5-Tetrahydropyridine-2,6-Dicarboxylate N-Succinyltransferase, EC 2.3.1.117
   tetrahydrodipicolinate + H2O + Succinyl-CoA <=> N-Succinyl-L-2-amino-6-oxopimelate + CoA  (cytosol)
   Genes: cje:Cj1605c

5. (S)-2,3,4,5-tetrahydropyridine-2,6-dicarboxylate:NAD(P)+ oxidoreductase, EC 1.3.1.26
   NAD + tetrahydrodipicolinate <=> Dihydrodipicolinate + NADH + H+  (cytosol)
   Genes: cje:Cj0197c

6. (S)-2,3,4,5-tetrahydropyridine-2,6-dicarboxylate:NAD(P)+ oxidoreductase, EC 1.3.1.26
   NADP + tetrahydrodipicolinate <=> NADPH + H+ + Dihydrodipicolinate  (cytosol)
   Genes: cje:Cj0197c

7. DAPE, EC 5.1.1.7
   LL-2,6-Diaminopimelate <=> meso-2,6-Diaminopimelate  (cytosol)
   Genes: cjs:CJS3_1609

8. Udp-N-Acetylmuramoyl-L-Alanyl-D-Glutamate:(L)-Meso-2,6-Diaminoheptanedioate Gamma-Ligase (Adp-Forming), EC 6.3.2.13
   meso-2,6-Diaminopimelate + UDP-N-acetylmuramoyl-L-alanyl-D-glutamate + ATP => UDP-N-acetylmuramoyl-L-alanyl-D-gamma-glutamyl-meso-2-6-diaminopimelate + ADP + Phosphate + H+  (cytosol)
   Genes: cje:Cj1641

9. UDP-N-acetylmuramoyl-L-alanyl-D-glutamyl-meso-2,6-diaminopimeloyl-D-alanyl-D-alanine synthetase, EC 6.3.2.10, 6.3.2.15
   Ala-Ala + ATP + UDP-N-acetylmuramoyl-L-alanyl-D-gamma-glutamyl-meso-2-6-diaminopimelate <=> UDP-N-acetylmuramoyl-L-alanyl-D-glutamyl-6-carboxy-L-lysyl-D-alanyl- D-alanine + ADP + Phosphate + H+  (cytosol)
   Genes: kim:G3T16_04170 or cje:Cj0795c or hmo:HM1_1592

10. DAP-decarboxylase, EC 4.1.1.20
   H+ + meso-2,6-Diaminopimelate => L-Lysine + CO2  (cytosol)
   Genes: cje:Cj0314

11. N6-(L-1,3-Dicarboxypropyl)-L-Lysine:Nad+ Oxidoreductase (L-Lysine-Forming), EC 1.5.1.7
   Saccharopine + H2O + NAD <=> NADH + 2-Oxoglutarate + L-Lysine + H+  (cytosol)
   Genes: cje:Cj0172c

Genes: cje:Cj1641, kim:G3T16_04170, cje:Cj0795c, hmo:HM1_1592, cje:Cj1048c, cje:Cj1605c, cje:Cj0197c, cje:Cj0314, tid:Thein_0755, cje:Cj0172c, cjs:CJS3_1609, cjej:N564_00212